Riboflavin metabolism - Campylobacter jejuni subsp. jejuni 00-2425
KEGG pathway cjei00740
Organism: Campylobacter jejuni subsp. jejuni 00-2425 (Prokaryotes > Bacteria > Campylobacterota > Campylobacter)
Genes are placed on KEGG's reference pathway by orthology. The organism may not use every step.
Class: Metabolism > Metabolism of cofactors and vitamins

Riboflavin biosynthesis, plants and bacteria, GTP => riboflavin/FMN/FAD (module M00125, partly present):
1) GTP => 2,5-Diamino-6-(5-phospho-D-ribosylamino)pyrimidin-4(3H)-one. GTP + 4 H2O <=> Formate + 2,5-Diamino-6-(5-phospho-D-ribosylamino)pyrimidin-4(3H)-one + 2 Orthophosphate (R00425, EC 3.5.4.25). Catalysed by GTP cyclohydrolase II: N135_01031; 3,4-dihydroxy 2-butanone 4-phosphate synthase / GTP cyclohydrolase II: N135_00623.
2) 2,5-Diamino-6-(5-phospho-D-ribosylamino)pyrimidin-4(3H)-one => 5-Amino-6-(5'-phosphoribosylamino)uracil. 2,5-Diamino-6-(5-phospho-D-ribosylamino)pyrimidin-4(3H)-one + H2O <=> 5-Amino-6-(5'-phosphoribosylamino)uracil + Ammonia (R03459, EC 3.5.4.26). Catalysed by diaminohydroxyphosphoribosylaminopyrimidine deaminase / 5-amino-6-(5-phosphoribosylamino)uracil reductase: N135_01708.
3) 5-Amino-6-(5'-phosphoribosylamino)uracil => 5-Amino-6-(5'-phospho-D-ribitylamino)uracil. 5-Amino-6-(5'-phospho-D-ribitylamino)uracil + NADP+ <=> 5-Amino-6-(5'-phosphoribosylamino)uracil + NADPH + H+ (R03458, EC 1.1.1.193). Catalysed by diaminohydroxyphosphoribosylaminopyrimidine deaminase / 5-amino-6-(5-phosphoribosylamino)uracil reductase: N135_01708.
4) 5-Amino-6-(5'-phospho-D-ribitylamino)uracil => 5-Amino-6-(1-D-ribitylamino)uracil. Reaction R07280. No gene is listed for this step.
5) New starting compound: D-Ribulose 5-phosphate => L-3,4-Dihydroxybutan-2-one 4-phosphate. D-Ribulose 5-phosphate <=> L-3,4-Dihydroxybutan-2-one 4-phosphate + Formate (R07281, EC 4.1.99.12). Catalysed by 3,4-dihydroxy 2-butanone 4-phosphate synthase / GTP cyclohydrolase II: N135_00623.
6) 5-Amino-6-(1-D-ribitylamino)uracil + L-3,4-Dihydroxybutan-2-one 4-phosphate => 6,7-Dimethyl-8-(D-ribityl)lumazine. 5-Amino-6-(1-D-ribitylamino)uracil + L-3,4-Dihydroxybutan-2-one 4-phosphate <=> 6,7-Dimethyl-8-(D-ribityl)lumazine + 2 H2O + Orthophosphate (R04457, EC 2.5.1.78). Catalysed by 6,7-dimethyl-8-ribityllumazine synthase: ribH (N135_00427).
7) 6,7-Dimethyl-8-(D-ribityl)lumazine => Riboflavin. 2 6,7-Dimethyl-8-(D-ribityl)lumazine <=> Riboflavin + 5-Amino-6-(1-D-ribitylamino)uracil (R00066, EC 2.5.1.9). Catalysed by riboflavin synthase: N135_01250.
8) Riboflavin => FMN. ATP + Riboflavin <=> ADP + FMN (R00549, EC 2.7.1.26). Catalysed by riboflavin kinase / FMN adenylyltransferase: N135_00640.
9) FMN => FAD. ATP + FMN <=> Diphosphate + FAD (R00161, EC 2.7.7.2). Catalysed by riboflavin kinase / FMN adenylyltransferase: N135_00640.

Further reactions:
- Dimethylallyl phosphate + Reduced FMN => Prenylated FMNH2. Dimethylallyl phosphate + Reduced FMN <=> Prenylated FMNH2 + Orthophosphate (R11225, EC 2.5.1.129). Catalysed by flavin prenyltransferase: N135_00813.
